# Nucleotide excision repair - Leptospira interrogans serovar Lai IPAV
KEGG pathway lie03420
Organism: Leptospira interrogans serovar Lai IPAV (Prokaryotes > Bacteria > Spirochaetota > Leptospira)
Genes are placed on KEGG's reference pathway by orthology. The organism may not use every step.
Class: Genetic Information Processing > Replication and repair

Nucleotide excision repair (NER) is a mechanism to recognize and repair bulky DNA damage caused by compounds, environmental carcinogens, and exposure to UV-light. In humans hereditary defects in the NER pathway are linked to at least three diseases: xeroderma pigmentosum (XP), Cockayne syndrome (CS), and trichothiodystrophy (TTD). The repair of damaged DNA involves at least 30 polypeptides within two different sub-pathways of NER known as transcription-coupled repair (TCR-NER) and global genome repair (GGR-NER). TCR refers to the expedited repair of lesions located in the actively transcribed strand of genes by RNA polymerase II (RNAP II). In GGR-NER the first step of damage recognition involves XPC-hHR23B complex together with XPE complex (in prokaryotes, uvrAB complex). The following steps of GGR-NER and TCR-NER are similar.

Genes:
- uvrD (LIF_A0410): DNA helicase UvrD [K03657; EC 5.6.2.4]
- uvrB (LIF_A0530): excinuclease ABC subunit [K03702]
- uvrD (LIF_A0877): DNA helicase UvrD [K03657; EC 5.6.2.4]
- ssl2 (LIF_A1729): DNA or RNA helicase [K10843; EC 5.6.2.4]
- uvrC (LIF_A1763): excinuclease ABC subunit [K03703]
- uvrD (LIF_A1789): DNA helicase UvrD [K03657; EC 5.6.2.4]
- uvrA (LIF_A1804): excinuclease ABC subunit [K03701]
- uvrD (LIF_A1891): DNA helicase UvrD [K03657; EC 5.6.2.4]
- mfd (LIF_A2058): transcription-repair coupling factor [K03723; EC 5.6.2.4]
- polA (LIF_A2914): DNA polymerase I [K02335; EC 2.7.7.7]
- lig (LIF_A3281): NAD dependent DNA ligase [K01972; EC 6.5.1.2]

Related pathways:
- RNA polymerase
